One subsystem of AGORA2 Streptococcus sobrinus TCI 28, a genome-scale metabolic model of Streptococcus sobrinus TCI 28, version 2.01: 13 reactions and 11 genes.

- ATP + NAD+ → ADP + H+ + NADP+ in the cytosol. NAD Kinase (EC 2.7.1.23), encoded by K11_RS0109640.
- dTTP + NAD+ → dTDP + H+ + NADP+ in the cytosol. NAD kinase (dTTP) (EC 2.7.1.23), encoded by K11_RS0109640.
- ATP + H+ + NMN → NAD+ + Diphosphate in the cytosol. nicotinamide-nucleotide adenylyltransferase (EC 2.7.7.1, 2.7.7.18), encoded by K11_RS0108945.
- ADP + H+ + NMN → ATP + N-Ribosylnicotinamide in the cytosol. NMN phosphatase (EC 3.1.3.2), encoded by K11_RS0108945.
- phosphate + N-Ribosylnicotinamide ⇌ H+ + Nicotinamide + alpha-D-Ribose 1-phosphate in the cytosol. Purine-Nucleoside Phosphorylase (EC 2.4.2.-, 2.4.2.1), encoded by (K11_RS0106715 or K11_RS0107885 or K11_RS0106700) or K11_RS0106715.
- H2O + Nicotinamide → Nicotinate + Ammonium in the cytosol. nicotinamidase (EC 3.5.1.19), encoded by K11_RS0106375.
- H+ + Nicotinate + 5-Phospho-alpha-D-ribose 1-diphosphate → Nicotinate D-ribonucleotide + Diphosphate in the cytosol. NAPRTase (EC 2.4.2.11), encoded by K11_RS0108785.
- ATP + H+ + Nicotinate D-ribonucleotide → Deamino-NAD+ + Diphosphate in the cytosol. Nicotinate-Nucleotide Adenylyltransferase (EC 2.7.7.1, 2.7.7.18), encoded by K11_RS0104525.
- ATP + Deamino-NAD+ + Ammonium → AMP + H+ + NAD+ + Diphosphate in the cytosol. NAD synthase (nh3) (EC 6.3.1.5, 6.3.5.1), encoded by K11_RS0109590.
- 5,6-Dimethylbenzimidazole + Nicotinate D-ribonucleotide → N1-(5-Phospho-alpha-D-ribosyl)-5,6-dimethylbenzimidazole + H+ + Nicotinate in the cytosol. Nicotinate-nucleotide dimethylbenzimidazole phosphoribosyltransferase (EC 2.4.2.21), no gene assigned.
- H+ + Nicotinate + alpha-D-Ribose 1-phosphate ⇌ Nicotinate D-ribonucleoside + phosphate in the cytosol. nucleotide phosphatase (EC 2.4.2.1), encoded by K11_RS0106700 or K11_RS0106715 or K11_RS0107885.
- H2O + Nicotinate D-ribonucleotide → Nicotinate D-ribonucleoside + phosphate in the cytosol. Nicotinate D-Ribonucleotide Phosphohydrolase (EC 3.1.3.-, 3.1.3.5), encoded by K11_RS0106400.
- Hydrogen peroxide + H+ + NADH → 2 H2O + NAD+ in the cytosol. NADH peroxidase, encoded by K11_RS0100070.

Genes: K11_RS0109640, K11_RS0109590, K11_RS0108785, K11_RS0108945, K11_RS0106375, K11_RS0104525, K11_RS0106700, K11_RS0106715, K11_RS0107885, K11_RS0100070, K11_RS0106400

Subsystem: NAD metabolism